One subsystem of Path2Models BMID000000141326, a genome-scale metabolic model of Streptococcus pneumoniae (strain ATCC 700669 / Spain 23F-1): 8 reactions and 7 genes.
The model assigns no subsystems; reactions are grouped by the KEGG pathway of their KEGG reaction, so a group may be only a fragment of its pathway. Arrows are two-way because the pipeline did not curate directions.

1. L-Glutamate:ammonia ligase (ADP-forming), EC 6.3.1.2
   H(+) + L-glutamine zwitterion + ADP + phosphate <-> NH4(+) + ATP + L-glutamate  (intracellular)
   Genes: SPN23F_04560 or MetaCyc_GJFJ_448_MONOMER

2. L-Glutamate:NADP+ oxidoreductase (deaminating), EC 1.4.1.13, 1.4.1.2, 1.4.1.3, 1.4.1.4
   H2O + NADP(+) + L-glutamate <-> H(+) + NH4(+) + 2-oxoglutarate + NADPH  (intracellular)
   Genes: SPN23F_11970 or MetaCyc_GJFJ_1159_MONOMER

3. L-glutamate:NAD+ oxidoreductase (deaminating), EC 1.4.1.2, 1.4.1.3, 1.4.1.4
   H2O + NAD(+) + L-glutamate <-> H(+) + NADH(2-) + NH4(+) + 2-oxoglutarate  (intracellular)
   Genes: SPN23F_11970

4. L-glutamate:NAD+ oxidoreductase (transaminating), EC 1.4.1.14
   H(+) + NADH(2-) + 2-oxoglutarate + L-glutamine zwitterion <-> NAD(+) + 2 L-glutamate  (intracellular)
   Genes: SPN23F_11970

5. L-Glutamate:NADP+ oxidoreductase (transaminating), EC 1.4.1.13
   H(+) + 2-oxoglutarate + L-glutamine zwitterion + NADPH <-> NADP(+) + 2 L-glutamate  (intracellular)
   Genes: SPN23F_11970

6. Carbon-dioxide:ammonia ligase (ADP-forming,carbamate-phosphorylating), EC 6.3.4.16
   3 H(+) + carbamoyl phosphate(2-) + 2 ADP + phosphate <-> CO(2) + NH4(+) + H2O + 2 ATP  (intracellular)
   Genes: SPN23F_21820

7. carbonate hydro-lyase (carbon-dioxide-forming), EC 1.6.5.4, 4.2.1.1
   H(+) + bicarbonate <-> CO(2) + H2O  (intracellular)
   Genes: SPN23F_00420 or MetaCyc_GJFJ_44_MONOMER

8. ATP:carbamate phosphotransferase, EC 2.7.2.2, 6.3.4.16
   ATP + carbamate <-> carbamoyl phosphate(2-) + ADP  (intracellular)
   Genes: SPN23F_21820

Genes: SPN23F_11970, MetaCyc_GJFJ_1159_MONOMER, SPN23F_04560, MetaCyc_GJFJ_448_MONOMER, SPN23F_00420, MetaCyc_GJFJ_44_MONOMER, SPN23F_21820

Subsystem: Nitrogen metabolism